Metabolic pathways - Lichenostomus cassidix (helmeted honeyeater) (part 3 of 4)
KEGG pathway lcai01100
Organism: Lichenostomus cassidix (helmeted honeyeater)
Projected from a reference pathway through KEGG orthologs, so not all of it need apply to this organism.
Only part of this genome's gene assignments is listed here.

Further reactions
2-Oxoglutarate <=> Succinyl-CoA. 2-Oxoglutarate + CoA + NAD+ <=> Succinyl-CoA + CO2 + NADH + H+ (R08549, EC 1.2.1.105). Catalysed by dihydrolipoyl dehydrogenase: DLD.
D-Glutamate <=> 5-Oxo-D-proline. D-Glutamate <=> 5-Oxo-D-proline + H2O (R01583, EC 4.2.1.48). Catalysed by D-glutamate cyclase: DGLUCY (146436045).
2-Methylprop-2-enoyl-CoA <=> (S)-3-Hydroxyisobutyryl-CoA. 2-Methylprop-2-enoyl-CoA + H2O <=> (S)-3-Hydroxyisobutyryl-CoA (R04224, EC 4.2.1.17). Catalysed by enoyl-CoA hydratase / 3-hydroxyacyl-CoA dehydrogenase / 3,2-trans-enoyl-CoA isomerase: EHHADH.
(S)-3-Hydroxyisobutyryl-CoA <=> (S)-3-Hydroxyisobutyrate. (S)-3-Hydroxyisobutyryl-CoA + H2O <=> CoA + (S)-3-Hydroxyisobutyrate (R05064, EC 3.1.2.4). Catalysed by 3-hydroxyisobutyryl-CoA hydrolase: HIBCH.
(S)-3-Hydroxyisobutyrate <=> (S)-Methylmalonate semialdehyde. (S)-3-Hydroxyisobutyrate + NAD+ <=> (S)-Methylmalonate semialdehyde + NADH + H+ (R05066, EC 1.1.1.31). Catalysed by 3-hydroxyisobutyrate dehydrogenase: HIBADH (146441119).
(S)-Methylmalonate semialdehyde <=> Methylmalonate. (S)-Methylmalonate semialdehyde + NAD+ + H2O <=> Methylmalonate + NADH + H+ (R03869, EC 1.2.1.3). Catalysed by aldehyde dehydrogenase family 9 member A1: ALDH9A1.
(S)-Methylmalonate semialdehyde <=> Methylmalonate. Methylmalonate + Hydrogen peroxide <=> (S)-Methylmalonate semialdehyde + Oxygen + H2O (R03871, EC 1.2.3.1). Catalysed by aldehyde oxidase: AOX1.
(9Z,12Z,15Z)-Octadecatrienoic acid <=> Phosphatidylcholine. Phosphatidylcholine + H2O <=> 1-Acyl-sn-glycero-3-phosphocholine + (9Z,12Z,15Z)-Octadecatrienoic acid (R07859, EC 3.1.1.4). Catalysed by secretory phospholipase A2: LOC146428423 (146428423), LOC146428425 (146428425), LOC146428426 (146428426), PROCA1 (146429139), PLA2G1B (146430399), PLA2G10 (146430832), PLA2G12B (146435652), PLA2G12A (146438091), LOC146445286 (146445286); phospholipase B1, membrane-associated: PLB1 (146439331); cytosolic phospholipase A2: PLA2G4A (146434222), PLA2G4F (146436362), LOC146436364 (146436364), LOC146436365 (146436365), LOC146436366 (146436366), LOC146436367 (146436367), LOC146436368 (146436368), LOC146436369 (146436369), LOC146436370 (146436370), PLA2G4B (146436374); calcium-independent phospholipase A2: PLA2G6 (146443766).
Phosphatidylcholine <=> Phosphatidate. Phosphatidylcholine + H2O <=> Phosphatidate + Choline (R01310, EC 3.1.4.4). Catalysed by phospholipase D3/4: PLD4 (146435888).
Gentisate aldehyde <=> 2,5-Dihydroxybenzoate. 2,5-Dihydroxybenzoate + Hydrogen peroxide <=> Gentisate aldehyde + Oxygen + H2O (R02657, EC 1.2.3.1). Catalysed by aldehyde oxidase: AOX1.
4-Coumaryl alcohol <=> p-Hydroxyphenyl lignin (R04007, EC 1.11.1.7). Catalysed by peroxiredoxin 6: PRDX6 (146434100).
Coniferyl alcohol <=> Guaiacyl lignin (R02596, EC 1.11.1.7). Catalysed by peroxiredoxin 6: PRDX6.
Sinapyl alcohol <=> Syringyl lignin (R03919, EC 1.11.1.7). Catalysed by peroxiredoxin 6: PRDX6.
3-Phospho-D-glyceroyl phosphate <=> 2,3-Bisphospho-D-glycerate (R01662, EC 5.4.2.4). Catalysed by bisphosphoglycerate/phosphoglycerate mutase: BPGM.
2,3-Bisphospho-D-glycerate <=> 3-Phospho-D-glycerate. 2,3-Bisphospho-D-glycerate + Protein histidine <=> 3-Phospho-D-glycerate + Protein N(tau)-phospho-L-histidine (R01516, EC 5.4.2.11). Catalysed by bisphosphoglycerate/phosphoglycerate mutase: BPGM.
2,3-Bisphospho-D-glycerate <=> 2-Phospho-D-glycerate. 2,3-Bisphospho-D-glycerate + H2O <=> 2-Phospho-D-glycerate + Orthophosphate (R09532, EC 3.1.3.80). Catalysed by multiple inositol-polyphosphate phosphatase / 2,3-bisphosphoglycerate 3-phosphatase: MINPP1 (146435682).
GTP <=> GMP. GTP + H2O <=> GMP + Diphosphate (R00426, EC 3.6.1.9). Catalysed by ectonucleotide pyrophosphatase/phosphodiesterase family member 1/3: LOC146439802, LOC146439803.
GDP <=> GTP. GTP + Pyruvate <=> GDP + Phosphoenolpyruvate (R00430, EC 2.7.1.40). Catalysed by pyruvate kinase: PKM.
GTP <=> 3',5'-Cyclic GMP. GTP <=> 3',5'-Cyclic GMP + Diphosphate (R00434, EC 4.6.1.2). Catalysed by heat-stable enterotoxin receptor: GUCY2C (146443670).
3',5'-Cyclic GMP <=> GMP. 3',5'-Cyclic GMP + H2O <=> GMP (R01234, EC 3.1.4.17, 3.1.4.35). Catalysed by calcium/calmodulin-dependent 3',5'-cyclic nucleotide phosphodiesterase: LOC146425796 (146425796), PDE1B (146425800), PDE1A (146434589); rod cGMP-specific 3',5'-cyclic phosphodiesterase subunit beta: PDE6B (146424633); cone cGMP-specific 3',5'-cyclic phosphodiesterase subunit alpha': PDE6C (146435313); retinal rod rhodopsin-sensitive cGMP 3',5'-cyclic phosphodiesterase subunit delta: PDE6D (146433211); retinal cone rhodopsin-sensitive cGMP 3',5'-cyclic phosphodiesterase subunit gamma: PDE6H (146443606); cGMP-specific 3',5'-cyclic phosphodiesterase: PDE5A (146437804).
Guanine <=> GMP. GMP + Diphosphate <=> Guanine + 5-Phospho-alpha-D-ribose 1-diphosphate (R01229, EC 2.4.2.8). Catalysed by hypoxanthine phosphoribosyltransferase: LOC146432389 (146432389), HPRT1 (146437492).
Xanthine <=> Xanthosine 5'-phosphate. Xanthosine 5'-phosphate + Diphosphate <=> Xanthine + 5-Phospho-alpha-D-ribose 1-diphosphate (R02142, EC 2.4.2.8). Catalysed by hypoxanthine phosphoribosyltransferase: LOC146432389, HPRT1.
Xanthosine 5'-phosphate <=> Xanthosine. Xanthosine 5'-phosphate + H2O <=> Xanthosine + Orthophosphate (R02719, EC 3.1.3.5). Catalysed by 5'-nucleotidase: NT5C1A, LOC146428154, NT5C, NT5M, NT5C2, LOC146436535, NT5C1B.
1,7-Dimethylxanthine <=> 1,7-Dimethyluric acid. 1,7-Dimethylxanthine + Oxygen + H2O <=> 1,7-Dimethyluric acid + Hydrogen peroxide (R07977, EC 1.17.3.2). Catalysed by xanthine dehydrogenase/oxidase: XDH.
Deoxyguanosine <=> dGMP. dGMP + H2O <=> Deoxyguanosine + Orthophosphate (R01968, EC 3.1.3.5). Catalysed by 5'-nucleotidase: NT5C1A, LOC146428154, NT5C, NT5M, NT5C2, LOC146436535, NT5C1B.
5,10-Methylenetetrahydrofolate <=> 5-Methyltetrahydrofolate. 5-Methyltetrahydrofolate + NADP+ <=> 5,10-Methylenetetrahydrofolate + NADPH + H+ (R01224, EC 1.5.1.53). Catalysed by methylenetetrahydrofolate reductase (NADPH): MTHFR (146428334).
Tetrahydrofolate <=> 5,10-Methenyltetrahydrofolate. 5'-Phosphoribosylglycinamide + 5,10-Methenyltetrahydrofolate + H2O <=> 5'-Phosphoribosyl-N-formylglycinamide + Tetrahydrofolate (R04326, EC 2.1.2.2). Catalysed by phosphoribosylamine--glycine ligase / phosphoribosylglycinamide formyltransferase / phosphoribosylformylglycinamidine cyclo-ligase: GART, LOC146444024.
AMP <=> Adenosine. ATP + Adenosine <=> ADP + AMP (R00185, EC 2.7.1.20). Catalysed by adenosine kinase: ADK (146435450).
ATP <=> AMP. ATP + H2O <=> AMP + Diphosphate (R00087, EC 3.6.1.9). Catalysed by ectonucleotide pyrophosphatase/phosphodiesterase family member 1/3: LOC146439802, LOC146439803.
3',5'-Cyclic AMP <=> AMP. 3',5'-Cyclic AMP + H2O <=> AMP (R00191, EC 3.1.4.17, 3.1.4.53). Catalysed by cAMP-specific phosphodiesterase 4: PDE4A (146422752), PDE4D (146424964), PDE4C (146426072), PDE4B (146433605); calcium/calmodulin-dependent 3',5'-cyclic nucleotide phosphodiesterase: LOC146425796, PDE1B, PDE1A.
dATP <=> dADP. dATP + Pyruvate <=> dADP + Phosphoenolpyruvate (R01138, EC 2.7.1.40). Catalysed by pyruvate kinase: PKM.
dAMP <=> Deoxyadenosine. dAMP + H2O <=> Deoxyadenosine + Orthophosphate (R02088, EC 3.1.3.5). Catalysed by 5'-nucleotidase: NT5C1A, LOC146428154, NT5C, NT5M, NT5C2, LOC146436535, NT5C1B.
IMP <=> Hypoxanthine. IMP + Diphosphate <=> Hypoxanthine + 5-Phospho-alpha-D-ribose 1-diphosphate (R01132, EC 2.4.2.8). Catalysed by hypoxanthine phosphoribosyltransferase: LOC146432389, HPRT1.
IMP <=> GMP. IMP + Ammonia + NADP+ <=> GMP + NADPH + H+ (R01134, EC 1.7.1.7). Catalysed by GMP reductase: GMPR (146441495).
3-Methyl-2-oxobutanoic acid <=> [Dihydrolipoyllysine-residue (2-methylpropanoyl)transferase] S-(2-methylpropanoyl)dihydrolipoyllysine. 3-Methyl-2-oxobutanoic acid + Enzyme N6-(lipoyl)lysine <=> [Dihydrolipoyllysine-residue (2-methylpropanoyl)transferase] S-(2-methylpropanoyl)dihydrolipoyllysine + CO2 (R01701, EC 1.2.4.4). Catalysed by 2-oxoisovalerate dehydrogenase E1 component subunit alpha: BCKDHA.
2-Oxobutanoate <=> 2-(alpha-Hydroxypropyl)thiamine diphosphate. 2-Oxobutanoate + Thiamin diphosphate <=> 2-(alpha-Hydroxypropyl)thiamine diphosphate + CO2 (R10996, EC 1.2.4.4). Catalysed by 2-oxoisovalerate dehydrogenase E1 component subunit alpha: BCKDHA.
2-(alpha-Hydroxypropyl)thiamine diphosphate <=> Enzyme N6-(S-propyldihydrolipoyl)lysine. 2-(alpha-Hydroxypropyl)thiamine diphosphate + Enzyme N6-(lipoyl)lysine <=> Enzyme N6-(S-propyldihydrolipoyl)lysine + Thiamin diphosphate (R10997, EC 1.2.4.4). Catalysed by 2-oxoisovalerate dehydrogenase E1 component subunit alpha: BCKDHA.
(S)-3-Methyl-2-oxopentanoic acid <=> [Dihydrolipoyllysine-residue (2-methylpropanoyl)transferase] S-(2-methylbutanoyl)dihydrolipoyllysine. (S)-3-Methyl-2-oxopentanoic acid + Enzyme N6-(lipoyl)lysine <=> [Dihydrolipoyllysine-residue (2-methylpropanoyl)transferase] S-(2-methylbutanoyl)dihydrolipoyllysine + CO2 (R04225, EC 1.2.4.4). Catalysed by 2-oxoisovalerate dehydrogenase E1 component subunit alpha: BCKDHA.
D-Fructose <=> D-Fructose 6-phosphate. ATP + D-Fructose <=> ADP + D-Fructose 6-phosphate (R00760, EC 2.7.1.1). Catalysed by hexokinase: LOC146428116, HK3, LOC146435609, HK1.
alpha-D-Glucose <=> beta-D-Glucose (R01602, EC 5.1.3.3). Catalysed by aldose 1-epimerase: GALM.
beta-D-Glucose <=> beta-D-Glucose 6-phosphate. ATP + beta-D-Glucose <=> ADP + beta-D-Glucose 6-phosphate (R01600, EC 2.7.1.1). Catalysed by hexokinase: LOC146428116, HK3, LOC146435609, HK1.
alpha-D-Glucose 6-phosphate <=> alpha-D-Glucose. alpha-D-Glucose 6-phosphate + H2O <=> alpha-D-Glucose + Orthophosphate (R01788, EC 3.1.3.9). Catalysed by glucose-6-phosphatase: G6PC1 (146426543), G6PC3 (146426785), G6PC2 (146434689).
CTP <=> CMP. CTP + H2O <=> CMP + Diphosphate (R00515, EC 3.6.1.9). Catalysed by ectonucleotide pyrophosphatase/phosphodiesterase family member 1/3: LOC146439802, LOC146439803.
CMP <=> Cytidine. CMP + H2O <=> Cytidine + Orthophosphate (R00511, EC 3.1.3.5). Catalysed by 5'-nucleotidase: NT5C1A, LOC146428154, NT5C, NT5M, NT5C2, LOC146436535, NT5C1B.
CMP <=> Cytidine. ATP + Cytidine <=> ADP + CMP (R00513, EC 2.7.1.48). Catalysed by uridine kinase: UCKL1 (146428644), UCK1 (146429876), UCK2 (146434143), LOC146440586 (146440586).
CMP <=> Cytidine. UTP + Cytidine <=> UDP + CMP (R00516). Catalysed by uridine kinase: UCKL1, UCK1, UCK2, LOC146440586.
CMP <=> Cytidine. GTP + Cytidine <=> GDP + CMP (R00517, EC 2.7.1.48). Catalysed by uridine kinase: UCKL1, UCK1, UCK2, LOC146440586.
CMP <=> Cytidine. dATP + Cytidine <=> dADP + CMP (R01548). Catalysed by uridine kinase: UCKL1, UCK1, UCK2, LOC146440586.
CMP <=> Cytidine. dGTP + Cytidine <=> dGDP + CMP (R02091). Catalysed by uridine kinase: UCKL1, UCK1, UCK2, LOC146440586.
CMP <=> Cytidine. dCTP + Cytidine <=> dCDP + CMP (R02371). Catalysed by uridine kinase: UCKL1, UCK1, UCK2, LOC146440586.
CMP <=> Cytidine. dUTP + Cytidine <=> dUDP + CMP (R02372). Catalysed by uridine kinase: UCKL1, UCK1, UCK2, LOC146440586.
dUDP <=> dUMP. ATP + dUMP <=> ADP + dUDP (R02098, EC 2.7.4.9). Catalysed by dTMP kinase: DTYMK.
L-Lysine + Biotin <=> Biocytin. Biocytin + H2O <=> Biotin + L-Lysine (R01077, EC 3.5.1.12). Catalysed by biotinidase: BTD (146441133).
Cadaverine <=> 5-Aminopentanal. Cadaverine + H2O + Oxygen <=> 5-Aminopentanal + Ammonia + Hydrogen peroxide (R06740, EC 1.4.3.21). Catalysed by primary-amine oxidase: LOC146426544 (146426544), LOC146426545 (146426545).
(S)-2,3,4,5-Tetrahydropyridine-2-carboxylate <=> L-Pipecolate. L-Pipecolate + Oxygen <=> (S)-2,3,4,5-Tetrahydropyridine-2-carboxylate + Hydrogen peroxide (R02204, EC 1.5.3.7). Catalysed by sarcosine oxidase / L-pipecolate oxidase: PIPOX.
L-Serine <=> D-Serine (R00589, EC 5.1.1.18). Catalysed by serine racemase: SRR (146429115).
L-Serine <=> L-Cysteine. L-Serine + Hydrogen sulfide <=> L-Cysteine + H2O (R00891, EC 4.2.1.22). Catalysed by cystathionine beta-synthase: LOC146444109, LOC146444110.
alpha-D-Ribose 1-phosphate <=> D-Ribose 5-phosphate (R01057, EC 5.4.2.2). Catalysed by phosphoglucomutase: PGM1.
UMP <=> UTP. UTP + H2O <=> UMP + Diphosphate (R00662, EC 3.6.1.9). Catalysed by ectonucleotide pyrophosphatase/phosphodiesterase family member 1/3: LOC146439802, LOC146439803.
UMP <=> Uridine. UMP + H2O <=> Uridine + Orthophosphate (R00963, EC 3.1.3.5). Catalysed by 5'-nucleotidase: NT5C1A, LOC146428154, NT5C, NT5M, NT5C2, LOC146436535, NT5C1B.
UMP <=> Uridine. UTP + Uridine <=> UDP + UMP (R00967). Catalysed by uridine kinase: UCKL1, UCK1, UCK2, LOC146440586.
UMP <=> Uridine. GTP + Uridine <=> GDP + UMP (R00968, EC 2.7.1.48). Catalysed by uridine kinase: UCKL1, UCK1, UCK2, LOC146440586.
UMP <=> Uridine. ITP + Uridine <=> IDP + UMP (R00970). Catalysed by uridine kinase: UCKL1, UCK1, UCK2, LOC146440586.
UMP <=> Uridine. dGTP + Uridine <=> dGDP + UMP (R01880). Catalysed by uridine kinase: UCKL1, UCK1, UCK2, LOC146440586.
UMP <=> Uridine. dTTP + Uridine <=> dTDP + UMP (R02097). Catalysed by uridine kinase: UCKL1, UCK1, UCK2, LOC146440586.
UMP <=> Uridine. dCTP + Uridine <=> dCDP + UMP (R02327). Catalysed by uridine kinase: UCKL1, UCK1, UCK2, LOC146440586.
UMP <=> Uridine. dUTP + Uridine <=> dUDP + UMP (R02332). Catalysed by uridine kinase: UCKL1, UCK1, UCK2, LOC146440586.
Riboflavin <=> FMN. FMN + H2O <=> Riboflavin + Orthophosphate (R00548, EC 3.1.3.2). Catalysed by tartrate-resistant acid phosphatase type 5: ACP5 (146422745).
FAD <=> FMN. FAD + H2O <=> AMP + FMN (R00160, EC 3.6.1.9). Catalysed by ectonucleotide pyrophosphatase/phosphodiesterase family member 1/3: LOC146439802, LOC146439803.
1-Phosphatidyl-D-myo-inositol <=> Inositol 1-phosphate. 1-Phosphatidyl-D-myo-inositol + H2O <=> Inositol 1-phosphate + 1,2-Diacyl-sn-glycerol (R03332, EC 3.1.4.11). Catalysed by phosphatidylinositol phospholipase C, gamma-1: PLCG1, LOC146442518; phosphatidylinositol phospholipase C, beta: PLCB2, PLCB1, PLCB4.
Inositol 1-phosphate <=> myo-Inositol. Inositol 1-phosphate + H2O <=> myo-Inositol + Orthophosphate (R01185, EC 3.1.3.25). Catalysed by myo-inositol-1(or 4)-monophosphatase: IMPA2, IMPA1.
1-Phosphatidyl-D-myo-inositol <=> 1-Phosphatidyl-1D-myo-inositol 3-phosphate. ATP + 1-Phosphatidyl-D-myo-inositol <=> ADP + 1-Phosphatidyl-1D-myo-inositol 3-phosphate (R03362, EC 2.7.1.137). Catalysed by phosphatidylinositol 3-kinase: PIK3C3 (146425192).
1-Phosphatidyl-D-myo-inositol <=> 1-Phosphatidyl-1D-myo-inositol 3-phosphate. 1-Phosphatidyl-1D-myo-inositol 3-phosphate + H2O <=> 1-Phosphatidyl-D-myo-inositol + Orthophosphate (R03363, EC 3.1.3.67). Catalysed by phosphatidylinositol-3,4,5-trisphosphate 3-phosphatase and dual-specificity protein phosphatase PTEN: PTEN (146435677).
1-Phosphatidyl-D-myo-inositol <=> 1-Phosphatidyl-1D-myo-inositol 4-phosphate. 1-Phosphatidyl-1D-myo-inositol 4-phosphate + H2O <=> 1-Phosphatidyl-D-myo-inositol + Orthophosphate (R11680, EC 3.1.3.-). Catalysed by phosphatidylinositol 4-phosphatase: SACM1L (146441291).
1-Phosphatidyl-1D-myo-inositol 4-phosphate <=> 1-Phosphatidyl-D-myo-inositol 4,5-bisphosphate. 1-Phosphatidyl-D-myo-inositol 4,5-bisphosphate + H2O <=> 1-Phosphatidyl-1D-myo-inositol 4-phosphate + Orthophosphate (R04404, EC 3.1.3.36). Catalysed by inositol polyphosphate 5-phosphatase INPP5E: INPP5E (146429811); synaptojanin: SYNJ2 (146439704), SYNJ1 (146445666).
(GlcN)1 (Ino(acyl)-P)1 (Man)4 (EtN)1 (P)1 <=> (GlcN)1 (Ino(acyl)-P)1 (Man)4 (EtN)2 (P)2. Phosphatidylethanolamine + G00140 <=> 1,2-Diacyl-sn-glycerol + G00141 (R05923, EC 2.7.-.-). Catalysed by GPI ethanolamine phosphate transferase 2/3 subunit F: PIGF.
(GlcN)1 (Ino(acyl)-P)1 (Man)4 (EtN)2 (P)2 <=> (GlcN)1 (Ino(acyl)-P)1 (Man)4 (EtN)3 (P)3. Phosphatidylethanolamine + G00141 <=> 1,2-Diacyl-sn-glycerol + G00151 (R05924, EC 2.7.-.-). Catalysed by GPI ethanolamine phosphate transferase 2/3 subunit F: PIGF.
UDP-glucose <=> D-Glucose 1-phosphate. UDP-glucose + H2O <=> UMP + D-Glucose 1-phosphate (R00287, EC 3.6.1.9). Catalysed by ectonucleotide pyrophosphatase/phosphodiesterase family member 1/3: LOC146439802, LOC146439803.
Sucrose <=> D-Glucose + D-Fructose. Sucrose + H2O <=> D-Fructose + D-Glucose (R00801, EC 3.2.1.20). Catalysed by neutral alpha-glucosidase C: GANC (146436359).
D-Glucose 1-phosphate <=> alpha-D-Glucose 1,6-bisphosphate. 3-Phospho-D-glyceroyl phosphate + D-Glucose 1-phosphate <=> 3-Phospho-D-glycerate + alpha-D-Glucose 1,6-bisphosphate (R01660, EC 2.7.1.106). Catalysed by glucose-1,6-bisphosphate synthase: PGM2L1 (146445617).
D-Glucuronolactone <=> D-Glucarate. D-Glucuronolactone + NAD+ + 2 H2O <=> D-Glucarate + NADH + H+ (R02957, EC 1.2.1.3). Catalysed by aldehyde dehydrogenase family 9 member A1: ALDH9A1.
Indole-3-acetaldehyde <=> Indole-3-acetate. Indole-3-acetaldehyde + NAD+ + H2O <=> Indole-3-acetate + NADH + H+ (R02678, EC 1.2.1.3). Catalysed by aldehyde dehydrogenase family 9 member A1: ALDH9A1.
L-Kynurenine <=> 4-(2-Aminophenyl)-2,4-dioxobutanoate. L-Kynurenine + 2-Oxoglutarate <=> 4-(2-Aminophenyl)-2,4-dioxobutanoate + L-Glutamate (R01956, EC 2.6.1.7). Catalysed by kynurenine---oxoglutarate transaminase / cysteine-S-conjugate beta-lyase / glutamine---phenylpyruvate transaminase: KYAT1, KYAT3.
1-Methylnicotinamide <=> N1-Methyl-4-pyridone-5-carboxamide. 1-Methylnicotinamide + Oxygen + H2O <=> N1-Methyl-4-pyridone-5-carboxamide + Hydrogen peroxide + H+ (R04085, EC 1.2.3.1). Catalysed by aldehyde oxidase: AOX1.
1-Methylnicotinamide <=> N1-Methyl-2-pyridone-5-carboxamide. 1-Methylnicotinamide + Oxygen + H2O <=> N1-Methyl-2-pyridone-5-carboxamide + Hydrogen peroxide + H+ (R08408, EC 1.2.3.1). Catalysed by aldehyde oxidase: AOX1.
Nicotinate D-ribonucleotide <=> Deamino-NAD+. Deamino-NAD+ + H2O <=> AMP + Nicotinate D-ribonucleotide (R03004, EC 3.6.1.22, 3.6.1.9). Catalysed by ectonucleotide pyrophosphatase/phosphodiesterase family member 1/3: LOC146439802, LOC146439803; NAD+ diphosphatase: NUDT12 (146424372), NUDT13 (146435656).
Nicotinate D-ribonucleotide <=> Nicotinate D-ribonucleoside. Nicotinate D-ribonucleotide + H2O <=> Nicotinate D-ribonucleoside + Orthophosphate (R03346, EC 3.1.3.5). Catalysed by 5'-nucleotidase: NT5C1A, LOC146428154, NT5C, NT5M, NT5C2, LOC146436535, NT5C1B.
NAD+ <=> Nicotinamide. NAD+ + Histone N6-acetyl-L-lysine + H2O <=> Nicotinamide + Histone-L-lysine + O-Acetyl-ADP-ribose + H+ (R10633, EC 2.3.1.286). Catalysed by NAD-dependent protein deacetylase sirtuin 3: SIRT3 (146437101); NAD-dependent protein deacetylase sirtuin 5: SIRT5 (146441482).
NAD+ <=> Nicotinamide. NAD+ + Protein N6-acetyl-L-lysine + H2O <=> Nicotinamide + Protein lysine + O-Acetyl-ADP-ribose + H+ (R10634, EC 2.3.1.286). Catalysed by NAD-dependent protein deacetylase sirtuin 3: SIRT3; NAD-dependent protein deacetylase sirtuin 5: SIRT5.
NAD+ <=> NADP+. NADPH + NAD+ + H+ <=> NADP+ + NADH + H+ (R13176, EC 7.1.1.1). Catalysed by proton-translocating NAD(P)+ transhydrogenase: NNT (146425023).
dGDP <=> dGTP. dGTP + Pyruvate <=> dGDP + Phosphoenolpyruvate (R01858, EC 2.7.1.40). Catalysed by pyruvate kinase: PKM.
Links Enzyme N6-(lipoyl)lysine + 4-Methyl-2-oxopentanoate and [Dihydrolipoyllysine-residue (2-methylpropanoyl)transferase] S-(3-methylbutanoyl)dihydrolipoyllysine. 4-Methyl-2-oxopentanoate + Enzyme N6-(lipoyl)lysine <=> [Dihydrolipoyllysine-residue (2-methylpropanoyl)transferase] S-(3-methylbutanoyl)dihydrolipoyllysine + CO2 (R01702, EC 1.2.4.4). Catalysed by 2-oxoisovalerate dehydrogenase E1 component subunit alpha: BCKDHA.
L-Arginine <=> N(omega)-Hydroxyarginine. L-Arginine + Oxygen + NADPH + H+ <=> N(omega)-Hydroxyarginine + NADP+ + H2O (R00558, EC 1.14.13.39). Catalysed by nitric-oxide synthase, brain: NOS1 (146430448); nitric-oxide synthase, inducible: NOS2 (146429290).
N(omega)-Hydroxyarginine <=> Nitric oxide. NADPH + 2 N(omega)-Hydroxyarginine + 2 Oxygen + H+ <=> NADP+ + 2 Nitric oxide + 2 L-Citrulline + 2 H2O (R00111, EC 1.14.13.39). Catalysed by nitric-oxide synthase, brain: NOS1; nitric-oxide synthase, inducible: NOS2.
4-Guanidinobutanoate <=> 4-Aminobutanoate. L-Arginine + 4-Aminobutanoate <=> L-Ornithine + 4-Guanidinobutanoate (R01989, EC 2.1.4.1). Catalysed by glycine amidinotransferase: GATM.
4-Aminobutanoate <=> Homocarnosine. Homocarnosine + H2O <=> 4-Aminobutanoate + L-Histidine (R01992, EC 3.4.13.20). Catalysed by beta-Ala-His dipeptidase: CNDP1.
L-Citrulline <=> L-Arginine. 2 L-Arginine + 4 Oxygen + 3 NADPH + 3 H+ <=> 2 Nitric oxide + 2 L-Citrulline + 3 NADP+ + 4 H2O (R00557, EC 1.14.13.39). Catalysed by nitric-oxide synthase, brain: NOS1; nitric-oxide synthase, inducible: NOS2.
D-Gluconic acid <=> D-Glucono-1,5-lactone. D-Glucono-1,5-lactone + H2O <=> D-Gluconic acid (R01519, EC 3.1.1.17). Catalysed by gluconolactonase: LOC146444491, LOC146444492.
D-Gluconic acid <=> 6-Phospho-D-gluconate. ATP + D-Gluconic acid <=> ADP + 6-Phospho-D-gluconate (R01737, EC 2.7.1.12). Catalysed by gluconokinase: IDNK (146424738).
Pregnenolone <=> 3beta-Hydroxypregn-5-en-20-one sulfate. Pregnenolone + Sulfate <=> 3beta-Hydroxypregn-5-en-20-one sulfate + H2O (R08942, EC 3.1.6.2). Catalysed by steryl-sulfatase: STS.
Dehydroepiandrosterone <=> Dehydroepiandrosterone sulfate. Dehydroepiandrosterone sulfate + H2O <=> Dehydroepiandrosterone + Sulfate (R03404, EC 3.1.6.2). Catalysed by steryl-sulfatase: STS.
Estrone <=> Estradiol-17beta. Estradiol-17beta + NAD+ <=> Estrone + NADH + H+ (R02352, EC 1.1.1.62). Catalysed by 17beta-estradiol 17-dehydrogenase: HSD17B1 (146426564); 17beta-estradiol 17-dehydrogenase / 3alpha(17beta)-hydroxysteroid dehydrogenase (NAD+): HSD17B2.
Estriol <=> 16alpha-Hydroxyestrone. Estriol + NAD+ <=> 16alpha-Hydroxyestrone + NADH + H+ (R04681, EC 1.1.1.62). Catalysed by 17beta-estradiol 17-dehydrogenase: HSD17B1; 17beta-estradiol 17-dehydrogenase / 3alpha(17beta)-hydroxysteroid dehydrogenase (NAD+): HSD17B2.
Estriol <=> 16alpha-Hydroxyestrone. Estriol + NADP+ <=> 16alpha-Hydroxyestrone + NADPH + H+ (R04682, EC 1.1.1.62). Catalysed by 17beta-estradiol 17-dehydrogenase: HSD17B1; 17beta-estradiol 17-dehydrogenase / 3alpha(17beta)-hydroxysteroid dehydrogenase (NAD+): HSD17B2.
Estrone <=> Estradiol-17beta. Estradiol-17beta + NADP+ <=> Estrone + NADPH + H+ (R02353, EC 1.1.1.62). Catalysed by 17beta-estradiol 17-dehydrogenase: HSD17B1; 17beta-estradiol 17-dehydrogenase / 3alpha(17beta)-hydroxysteroid dehydrogenase (NAD+): HSD17B2.
dTTP <=> dTMP. dTTP + H2O <=> dTMP + Diphosphate (R11323, EC 3.6.1.9). Catalysed by ectonucleotide pyrophosphatase/phosphodiesterase family member 1/3: LOC146439802, LOC146439803.
Thymidine <=> dTMP. dTMP + H2O <=> Thymidine + Orthophosphate (R01569, EC 3.1.3.5). Catalysed by 5'-nucleotidase: NT5C1A, LOC146428154, NT5C, NT5M, NT5C2, LOC146436535, NT5C1B.
Sialyl T antigen <=> (Gal)1 (GalNAc)1 (Neu5Ac)2 (Ser/Thr)1. CMP-N-acetylneuraminate + Sialyl T antigen <=> CMP + G00027 (R05914, EC 2.4.3.7). Catalysed by N-acetylgalactosaminide alpha-2,6-sialyltransferase (sialyltransferase 7D): ST6GALNAC4 (146429953).
(GalNAc)1 (GlcNAc)1 (Ser/Thr)1 <=> (Gal)1 (GalNAc)1 (GlcNAc)1 (Ser/Thr)1. UDP-D-galactose + G00031 <=> UDP + G00032 (R07628, EC 2.4.1.-). Catalysed by beta-1,4-galactosyltransferase 5: B4GALT5.
Biotin <=> Biotinyl-5'-AMP. ATP + Biotin <=> Diphosphate + Biotinyl-5'-AMP (R01074, EC 6.3.4.10, 6.3.4.11, 6.3.4.15, 6.3.4.9). Catalysed by biotin---protein ligase: HLCS (146444055).
Biotinyl-5'-AMP <=> Holo-[carboxylase]. Biotinyl-5'-AMP + Apo-[carboxylase] <=> AMP + Holo-[carboxylase] (R05145, EC 6.3.4.10, 6.3.4.11, 6.3.4.15, 6.3.4.9). Catalysed by biotin---protein ligase: HLCS.
Maltose <=> D-Glucose. Maltose + H2O <=> 2 D-Glucose (R00028, EC 3.2.1.20). Catalysed by neutral alpha-glucosidase C: GANC.
Tetrahydrobiopterin <=> Dihydrobiopterin. Dihydrobiopterin + NADH + H+ <=> Tetrahydrobiopterin + NAD+ (R01793, EC 1.5.1.34). Catalysed by dihydropteridine reductase: QDPR (146438529).
Tetrahydrobiopterin <=> Dihydrobiopterin. Dihydrobiopterin + NADPH + H+ <=> Tetrahydrobiopterin + NADP+ (R01794, EC 1.5.1.34). Catalysed by dihydropteridine reductase: QDPR.
Tyramine <=> 4-Hydroxyphenylacetaldehyde. Tyramine + H2O + Oxygen <=> 4-Hydroxyphenylacetaldehyde + Ammonia + Hydrogen peroxide (R02382, EC 1.4.3.21). Catalysed by primary-amine oxidase: LOC146426544, LOC146426545.
1,3-Diaminopropane <=> 3-Aminopropanal. 1,3-Diaminopropane + Oxygen + H2O <=> 3-Aminopropanal + Ammonia + Hydrogen peroxide (R03139, EC 1.4.3.21). Catalysed by primary-amine oxidase: LOC146426544, LOC146426545.
Sphinganine <=> Sphinganine 1-phosphate. ATP + Sphinganine <=> ADP + Sphinganine 1-phosphate (R02976, EC 2.7.1.91). Catalysed by sphingosine kinase: SPHK1.
Sphinganine <=> Dihydroceramide. Dihydroceramide + H2O <=> Fatty acid + Sphinganine (R06518, EC 3.5.1.23). Catalysed by dihydroceramidase: ACER3 (146445065).
Sphinganine <=> Sphinganine 1-phosphate. Sphinganine 1-phosphate + H2O <=> Sphinganine + Orthophosphate (R06520, EC 3.1.3.4). Catalysed by phospholipid phosphatase: PLPP1, PLPP2, PLPP3.
N-Acylsphingosine <=> Ceramide 1-phosphate. ATP + N-Acylsphingosine <=> ADP + Ceramide 1-phosphate (R01495, EC 2.7.1.138). Catalysed by ceramide kinase: CERK (146443234).
Sphingosine <=> Sphingosine 1-phosphate. Sphingosine 1-phosphate + H2O <=> Sphingosine + Orthophosphate (R06521, EC 3.1.3.4). Catalysed by phospholipid phosphatase: PLPP1, PLPP2, PLPP3.
Sphingosine <=> Psychosine. Psychosine + H2O <=> D-Galactose + Sphingosine (R13179, EC 3.2.1.46). Catalysed by galactosylceramidase: GALC (146436073).
N-Acylsphingosine <=> Sphingomyelin. Sphingomyelin + H2O <=> N-Acylsphingosine + Choline phosphate (R02541, EC 3.1.4.12). Catalysed by sphingomyelin phosphodiesterase: SMPD1 (146443982).
N-Acylsphingosine <=> Galactosylceramide. Galactosylceramide + H2O <=> D-Galactose + N-Acylsphingosine (R03617, EC 3.2.1.46). Catalysed by galactosylceramidase: GALC.
Galactosylceramide <=> Sulfatide. Sulfatide + H2O <=> Galactosylceramide + Sulfate (R04856, EC 3.1.6.8). Catalysed by arylsulfatase A: LOC146442952 (146442952), LOC146443013 (146443013).
N-Acylsphingosine <=> Ceramide 1-phosphate. Ceramide 1-phosphate + H2O <=> N-Acylsphingosine + Orthophosphate (R06522, EC 3.1.3.4). Catalysed by phospholipid phosphatase: PLPP1, PLPP2, PLPP3.
N-Acylsphingosine <=> Sphingomyelin. N-Acylsphingosine + Phosphatidylcholine <=> Sphingomyelin + 1,2-Diacyl-sn-glycerol (R08969, EC 2.7.8.27). Catalysed by sphingomyelin synthase / ceramide phosphoethanolamine synthase / phosphatidylethanolamine phospholipase C: SGMS1 (146435683), SGMS2 (146438077).
Dopamine <=> 3,4-Dihydroxyphenylacetaldehyde. Dopamine + H2O + Oxygen <=> 3,4-Dihydroxyphenylacetaldehyde + Ammonia + Hydrogen peroxide (R04300, EC 1.4.3.21). Catalysed by primary-amine oxidase: LOC146426544, LOC146426545.
Dopamine <=> 3-Methoxytyramine. S-Adenosyl-L-methionine + Dopamine <=> S-Adenosyl-L-homocysteine + 3-Methoxytyramine (R04301, EC 2.1.1.6). Catalysed by catechol O-methyltransferase: COMT (146430280), TOMT (146445417).
Homovanillate <=> 3,4-Dihydroxyphenylacetate. S-Adenosyl-L-methionine + 3,4-Dihydroxyphenylacetate <=> S-Adenosyl-L-homocysteine + Homovanillate (R03304, EC 2.1.1.6). Catalysed by catechol O-methyltransferase: COMT, TOMT.
gamma-L-Glutamyl-L-cysteine <=> 5-Oxoproline + L-Cysteine (R02743, EC 4.3.2.9). Catalysed by gamma-glutamylcyclotransferase: GGCT (146441224).
Propanoate <=> Propanoyl-CoA. ATP + Propanoate + CoA <=> AMP + Diphosphate + Propanoyl-CoA (R00925, EC 6.2.1.1, 6.2.1.17). Catalysed by acetyl-CoA synthetase: ACSS2, LOC146436152, ACSS1; propionyl-CoA synthetase: ACSS3 (146443496).
myo-Inositol 4-phosphate <=> myo-Inositol. myo-Inositol 4-phosphate + H2O <=> myo-Inositol + Orthophosphate (R01186, EC 3.1.3.25). Catalysed by myo-inositol-1(or 4)-monophosphatase: IMPA2, IMPA1.
D-myo-Inositol 1,4,5-trisphosphate <=> 1D-myo-Inositol 1,3,4,5-tetrakisphosphate. 1D-myo-Inositol 1,3,4,5-tetrakisphosphate + H2O <=> D-myo-Inositol 1,4,5-trisphosphate + Orthophosphate (R03434, EC 3.1.3.62). Catalysed by multiple inositol-polyphosphate phosphatase / 2,3-bisphosphoglycerate 3-phosphatase: MINPP1.
1D-myo-Inositol 1,3,4,5-tetrakisphosphate <=> 1D-myo-Inositol 1,3,4-trisphosphate. ATP + 1D-myo-Inositol 1,3,4-trisphosphate <=> ADP + 1D-myo-Inositol 1,3,4,5-tetrakisphosphate (R03428, EC 2.7.1.159). Catalysed by inositol-1,3,4-trisphosphate 5/6-kinase / inositol-tetrakisphosphate 1-kinase: ITPK1.
D-myo-Inositol 1,4,5-trisphosphate <=> 1D-myo-Inositol 1,4,5,6-tetrakisphosphate. ATP + D-myo-Inositol 1,4,5-trisphosphate <=> ADP + 1D-myo-Inositol 1,4,5,6-tetrakisphosphate (R05800, EC 2.7.1.151). Catalysed by inositol-polyphosphate multikinase: IPMK.
1D-myo-Inositol 1,4,5,6-tetrakisphosphate <=> 1D-myo-Inositol 1,3,4,5,6-pentakisphosphate. ATP + 1D-myo-Inositol 1,4,5,6-tetrakisphosphate <=> ADP + 1D-myo-Inositol 1,3,4,5,6-pentakisphosphate (R05801, EC 2.7.1.151). Catalysed by inositol-polyphosphate multikinase: IPMK.
4-Aminobutyraldehyde <=> 4-Aminobutanoate. 4-Aminobutyraldehyde + NADP+ + H2O <=> 4-Aminobutanoate + NADPH + H+ (R01986, EC 1.2.1.3). Catalysed by aldehyde dehydrogenase family 9 member A1: ALDH9A1.
4-Aminobutyraldehyde <=> 4-Aminobutanoate. 4-Aminobutyraldehyde + NAD+ + H2O <=> 4-Aminobutanoate + NADH + H+ (R02549, EC 1.2.1.3). Catalysed by aldehyde dehydrogenase family 9 member A1: ALDH9A1.
N-Methylputrescine <=> 1-Methylpyrrolinium. N-Methylputrescine + Oxygen + H+ <=> 1-Methylpyrrolinium + Hydrogen peroxide + Ammonia (R04027, EC 1.4.3.21). Catalysed by primary-amine oxidase: LOC146426544, LOC146426545.
L-Adrenaline <=> L-Metanephrine. S-Adenosyl-L-methionine + L-Adrenaline <=> S-Adenosyl-L-homocysteine + L-Metanephrine (R02920, EC 2.1.1.6). Catalysed by catechol O-methyltransferase: COMT, TOMT.
